Degradation of aromatic compounds - Malassezia vespertilionis
KEGG pathway mves01220
Organism: Malassezia vespertilionis (Eukaryotes > Fungi > Basidiomycetes > Malasseziomycetes)
Derived from the reference map by orthology, which does not show that the pathway is active here.
Only part of this genome's gene assignments is listed here.
Class: Pathway map

Reactions:
- 6-Hydroxyhexanoic acid => Adipate semialdehyde. 6-Hydroxyhexanoic acid + NADP+ <=> Adipate semialdehyde + NADPH + H+ (R05231, EC 1.1.1.2). Catalysed by alcohol dehydrogenase (NADP+): MVES1_000482 (80899989).
- 1-Hydroxymethylnaphthalene => 1-Naphthaldehyde. 1-Hydroxymethylnaphthalene + NAD+ <=> 1-Naphthaldehyde + NADH + H+ (R06917, EC 1.1.1.1). Catalysed by S-(hydroxymethyl)glutathione dehydrogenase / alcohol dehydrogenase: MVES1_002173 (80901680).
- (2-Naphthyl)methanol => 2-Naphthaldehyde. (2-Naphthyl)methanol + NAD+ <=> 2-Naphthaldehyde + NADH + H+ (R06927, EC 1.1.1.1). Catalysed by S-(hydroxymethyl)glutathione dehydrogenase / alcohol dehydrogenase: MVES1_002173.
